Fatty acid activation in an organism or community that the file does not name
Subsystem of SRR9205720.asm1 (Gibbons-Lab/2021_microbiome_course_data), a genome-scale metabolic model of an organism or community that the file does not name. It holds 7 reactions and 6 genes.
The model file names no subsystems; reactions are grouped by the subsystem or pathway that their identifiers have in BiGG, VMH, KEGG or MetaCyc, so a group may be only a fragment of its pathway.

reaction | equation | compartment | EC | gene rule | PMID
FACOAL160: Fatty acid  CoA ligase  hexadecanoate | ATP + Coenzyme A + Hexadecanoate (n-C16:0) → AMP + Palmitoyl-CoA (n-C16:0CoA) + Diphosphate | cytosol | 6.2.1.3 | k141_103_352 or k141_45_6 or k141_4_289 or k141_4_366 or k141_62_176 or k141_93_171 | -
FACOAL161: Fatty acid  CoA ligase  hexadecenoate | ATP + Coenzyme A + Hexadecenoate (n-C16:1) → AMP + Hexadecenoyl-CoA (n-C16:1CoA) + Diphosphate | cytosol | - | k141_103_352 or k141_45_6 or k141_4_289 or k141_4_366 or k141_62_176 or k141_93_171 | -
FACOAL180: Fatty acid  CoA ligase  octadecanoate | ATP + Coenzyme A + Octadecanoate (n-C18:0) → AMP + Diphosphate + Stearoyl-CoA (n-C18:0CoA) | cytosol | 6.2.1.3 | k141_103_352 or k141_45_6 or k141_4_289 or k141_4_366 or k141_62_176 or k141_93_171 | -
FACOAL181: Fatty acid  CoA ligase  octadecenoate | ATP + Coenzyme A + Octadecenoate (n-C18:1) → AMP + Octadecenoyl-CoA (n-C18:1CoA) + Diphosphate | cytosol | - | k141_103_352 or k141_45_6 or k141_4_289 or k141_4_366 or k141_62_176 or k141_93_171 | -
FACOAL1812: Fatty-acid--CoA ligase | ATP + Coenzyme A + Vaccenic acid → AMP + Diphosphate + Vaccenyl coenzyme A | cytosol | - | k141_103_352 or k141_4_366 or k141_62_176 | -
FACOAL1821: Linoleic acid:CoA ligase (AMP-forming) | ATP + Coenzyme A + Linoleic acid (all cis C18:2) n-6 → AMP + Linoleic coenzyme A + Diphosphate | cytosol | 6.2.1.3 | k141_103_352 or k141_45_6 or k141_4_289 or k141_4_366 or k141_62_176 or k141_93_171 | -
FACOAL80: Fatty-acid--CoA ligase (octanoate) | ATP + Coenzyme A + Octanoate (n-C8:0) → AMP + Octanoyl-CoA (n-C8:0CoA) + Diphosphate | cytosol | 6.2.1.3 | k141_103_352 or k141_45_6 or k141_4_289 or k141_4_366 or k141_62_176 or k141_93_171 | -